One subsystem of The Consensus Genome-Scale Metabolic Model of Yeast (hongzhonglu/digital_cell_course), a genome-scale metabolic model of Saccharomyces cerevisiae S288C: 142 reactions and 15 genes (part 1 of 2).

- 4-diphospho-1D-myo-inositol pentakisphosphate + H2O => H+ + myo-inositol hexakisphosphate + phosphate in the cytoplasm. 4PP-IP5 depyrophosphorylation to IP6 (EC 2.7.4.21, 2.7.4.24, 3.6.1.52, 3.6.1.60), encoded by VIP1 or DDP1. PMID 17412958. KEGG R05779; MetaNetX MNXR103044. model.S(601,56) curated (PR #222) | rxnDirection curated (PR #227)
- 5-diphospho-1D-myo-inositol pentakisphosphate + 2 H+ + phosphate <=> 4,5-bis(diphospho)-1D-myo-inositol tetrakisphosphate + H2O in the cytoplasm. 5PP-IP5 pyrophosphorylation to 4,5-PP2-IP4 (EC 2.7.4.21, 2.7.4.24), encoded by VIP1. PMID 17412958.
- 5-diphospho-1D-myo-inositol pentakisphosphate + 2 H+ + phosphate <=> 5,6-bis(diphospho)-1D-myo-inositol tetrakisphosphate + H2O in the cytoplasm. 5PP-IP5 pyrophosphorylation to 5,6-PP2-IP4 (EC 2.7.4.21, 2.7.4.24), encoded by VIP1. PMID 17412958.
- 6-diphospho-1D-myo-inositol pentakisphosphate + H2O => H+ + myo-inositol hexakisphosphate + phosphate in the cytoplasm. 6PP-IP5 depyrophosphorylation to IP6 (EC 2.7.4.21, 2.7.4.24, 3.6.1.52, 3.6.1.60), encoded by VIP1 or DDP1. PMID 17412958. KEGG R05779; MetaNetX MNXR103044. model.S(601,75) curated (PR #222) | rxnDirection curated (PR #227)
- D-glucose 6-phosphate => 1D-myo-inositol 1-phosphate in the cytoplasm. myo-inositol-1-phosphate synthase (EC 5.5.1.4), encoded by INO1. MetaNetX MNXR101571.
- 1D-myo-inositol 1-phosphate + H2O => myo-inositol + phosphate in the cytoplasm. myo-inositol 1-phosphatase (EC 3.1.3.25), encoded by INM2 or INM1. PMID 10844654. KEGG R01185; MetaNetX MNXR101570.
- CDP-diacylglycerol (1-16:0, 2-16:1) + myo-inositol => 2 H+ + CMP + 1-phosphatidyl-1D-myo-inositol (1-16:0, 2-16:1) in the endoplasmic reticulum membrane. PI synthase (1-16:0, 2-16:1), ER membrane (EC 2.7.8.11), encoded by PIS1. PMID 22345606. model.S(1281,1146) curated (PR #222)
- CDP-diacylglycerol (1-16:1, 2-16:1) + myo-inositol => 2 H+ + CMP + 1-phosphatidyl-1D-myo-inositol (1-16:1, 2-16:1) in the endoplasmic reticulum membrane. PI synthase (1-16:1, 2-16:1), ER membrane (EC 2.7.8.11), encoded by PIS1. PMID 22345606. model.S(1281,1147) curated (PR #222)
- CDP-diacylglycerol (1-18:0, 2-16:1) + myo-inositol => 2 H+ + CMP + 1-phosphatidyl-1D-myo-inositol (1-18:0, 2-16:1) in the endoplasmic reticulum membrane. PI synthase (1-18:0, 2-16:1), ER membrane (EC 2.7.8.11), encoded by PIS1. PMID 22345606. model.S(1281,1148) curated (PR #222)
- CDP-diacylglycerol (1-18:1, 2-16:1) + myo-inositol => 2 H+ + CMP + 1-phosphatidyl-1D-myo-inositol (1-18:1, 2-16:1) in the endoplasmic reticulum membrane. PI synthase (1-18:1, 2-16:1), ER membrane (EC 2.7.8.11), encoded by PIS1. PMID 22345606. model.S(1281,1149) curated (PR #222)
- CDP-diacylglycerol (1-16:0, 2-18:1) + myo-inositol => 2 H+ + CMP + 1-phosphatidyl-1D-myo-inositol (1-16:0, 2-18:1) in the endoplasmic reticulum membrane. PI synthase (1-16:0, 2-18:1), ER membrane (EC 2.7.8.11), encoded by PIS1. PMID 22345606. model.S(1281,1150) curated (PR #222)
- CDP-diacylglycerol (1-16:1, 2-18:1) + myo-inositol => 2 H+ + CMP + 1-phosphatidyl-1D-myo-inositol (1-16:1, 2-18:1) in the endoplasmic reticulum membrane. PI synthase (1-16:1, 2-18:1), ER membrane (EC 2.7.8.11), encoded by PIS1. PMID 22345606. model.S(1281,1151) curated (PR #222)
- CDP-diacylglycerol (1-18:0, 2-18:1) + myo-inositol => 2 H+ + CMP + 1-phosphatidyl-1D-myo-inositol (1-18:0, 2-18:1) in the endoplasmic reticulum membrane. PI synthase (1-18:0, 2-18:1), ER membrane (EC 2.7.8.11), encoded by PIS1. PMID 22345606. model.S(1281,1152) curated (PR #222)
- CDP-diacylglycerol (1-18:1, 2-18:1) + myo-inositol => 2 H+ + CMP + 1-phosphatidyl-1D-myo-inositol (1-18:1, 2-18:1) in the endoplasmic reticulum membrane. PI synthase (1-18:1, 2-18:1), ER membrane (EC 2.7.8.11), encoded by PIS1. PMID 22345606. model.S(1281,1153) curated (PR #222)
- ATP + H+ + 1-phosphatidyl-1D-myo-inositol 4-phosphate (1-16:0, 2-16:1) => ADP + 1-phosphatidyl-1D-myo-inositol 4,5-bisphosphate (1-16:0, 2-16:1) in the nucleus. PI 4-P 5-kinase (1-16:0, 2-16:1), nucleus (EC 2.7.1.68), encoded by MSS4. PMID 22345606. model.S(607,1544) curated (PR #222)
- ATP + H+ + 1-phosphatidyl-1D-myo-inositol 4-phosphate (1-16:1, 2-16:1) => ADP + 1-phosphatidyl-1D-myo-inositol 4,5-bisphosphate (1-16:1, 2-16:1) in the nucleus. PI 4-P 5-kinase (1-16:1, 2-16:1), nucleus (EC 2.7.1.68), encoded by MSS4. PMID 22345606. model.S(607,1545) curated (PR #222)
- ATP + H+ + 1-phosphatidyl-1D-myo-inositol 4-phosphate (1-18:0, 2-16:1) => ADP + 1-phosphatidyl-1D-myo-inositol 4,5-bisphosphate (1-18:0, 2-16:1) in the nucleus. PI 4-P 5-kinase (1-18:0, 2-16:1), nucleus (EC 2.7.1.68), encoded by MSS4. PMID 22345606. model.S(607,1546) curated (PR #222)
- ATP + H+ + 1-phosphatidyl-1D-myo-inositol 4-phosphate (1-18:1, 2-16:1) => ADP + 1-phosphatidyl-1D-myo-inositol 4,5-bisphosphate (1-18:1, 2-16:1) in the nucleus. PI 4-P 5-kinase (1-18:1, 2-16:1), nucleus (EC 2.7.1.68), encoded by MSS4. PMID 22345606. model.S(607,1547) curated (PR #222)
- ATP + H+ + 1-phosphatidyl-1D-myo-inositol 4-phosphate (1-16:0, 2-18:1) => ADP + 1-phosphatidyl-1D-myo-inositol 4,5-bisphosphate (1-16:0, 2-18:1) in the nucleus. PI 4-P 5-kinase (1-16:0, 2-18:1), nucleus (EC 2.7.1.68), encoded by MSS4. PMID 22345606. model.S(607,1548) curated (PR #222)
- ATP + H+ + 1-phosphatidyl-1D-myo-inositol 4-phosphate (1-16:1, 2-18:1) => ADP + 1-phosphatidyl-1D-myo-inositol 4,5-bisphosphate (1-16:1, 2-18:1) in the nucleus. PI 4-P 5-kinase (1-16:1, 2-18:1), nucleus (EC 2.7.1.68), encoded by MSS4. PMID 22345606. model.S(607,1549) curated (PR #222)
- ATP + H+ + 1-phosphatidyl-1D-myo-inositol 4-phosphate (1-18:0, 2-18:1) => ADP + 1-phosphatidyl-1D-myo-inositol 4,5-bisphosphate (1-18:0, 2-18:1) in the nucleus. PI 4-P 5-kinase (1-18:0, 2-18:1), nucleus (EC 2.7.1.68), encoded by MSS4. PMID 22345606. model.S(607,1550) curated (PR #222)
- ATP + H+ + 1-phosphatidyl-1D-myo-inositol 4-phosphate (1-18:1, 2-18:1) => ADP + 1-phosphatidyl-1D-myo-inositol 4,5-bisphosphate (1-18:1, 2-18:1) in the nucleus. PI 4-P 5-kinase (1-18:1, 2-18:1), nucleus (EC 2.7.1.68), encoded by MSS4. PMID 22345606. model.S(607,1551) curated (PR #222)
- H+ + ATP + 1-phosphatidyl-1D-myo-inositol 3-phosphate (1-16:0, 2-16:1) => ADP + 1-phosphatidyl-1D-myo-inositol 3,5-bisphosphate (1-16:0, 2-16:1) in the vacuolar membrane. PI 3-P 5-kinase (1-16:0, 2-16:1), vacuolar membrane (EC 2.7.1.150), encoded by FAB1. PMID 22345606. model.S(1658,1560) curated (PR #222)
- H+ + ATP + 1-phosphatidyl-1D-myo-inositol 3-phosphate (1-16:1, 2-16:1) => ADP + 1-phosphatidyl-1D-myo-inositol 3,5-bisphosphate (1-16:1, 2-16:1) in the vacuolar membrane. PI 3-P 5-kinase (1-16:1, 2-16:1), vacuolar membrane (EC 2.7.1.150), encoded by FAB1. PMID 22345606. model.S(1658,1561) curated (PR #222)
- H+ + ATP + 1-phosphatidyl-1D-myo-inositol 3-phosphate (1-18:0, 2-16:1) => ADP + 1-phosphatidyl-1D-myo-inositol 3,5-bisphosphate (1-18:0, 2-16:1) in the vacuolar membrane. PI 3-P 5-kinase (1-18:0, 2-16:1), vacuolar membrane (EC 2.7.1.150), encoded by FAB1. PMID 22345606. model.S(1658,1562) curated (PR #222)
- H+ + ATP + 1-phosphatidyl-1D-myo-inositol 3-phosphate (1-18:1, 2-16:1) => ADP + 1-phosphatidyl-1D-myo-inositol 3,5-bisphosphate (1-18:1, 2-16:1) in the vacuolar membrane. PI 3-P 5-kinase (1-18:1, 2-16:1), vacuolar membrane (EC 2.7.1.150), encoded by FAB1. PMID 22345606. model.S(1658,1563) curated (PR #222)
- H+ + ATP + 1-phosphatidyl-1D-myo-inositol 3-phosphate (1-16:0, 2-18:1) => ADP + 1-phosphatidyl-1D-myo-inositol 3,5-bisphosphate (1-16:0, 2-18:1) in the vacuolar membrane. PI 3-P 5-kinase (1-16:0, 2-18:1), vacuolar membrane (EC 2.7.1.150), encoded by FAB1. PMID 22345606. model.S(1658,1564) curated (PR #222)
- H+ + ATP + 1-phosphatidyl-1D-myo-inositol 3-phosphate (1-16:1, 2-18:1) => ADP + 1-phosphatidyl-1D-myo-inositol 3,5-bisphosphate (1-16:1, 2-18:1) in the vacuolar membrane. PI 3-P 5-kinase (1-16:1, 2-18:1), vacuolar membrane (EC 2.7.1.150), encoded by FAB1. PMID 22345606. model.S(1658,1565) curated (PR #222)
- H+ + ATP + 1-phosphatidyl-1D-myo-inositol 3-phosphate (1-18:0, 2-18:1) => ADP + 1-phosphatidyl-1D-myo-inositol 3,5-bisphosphate (1-18:0, 2-18:1) in the vacuolar membrane. PI 3-P 5-kinase (1-18:0, 2-18:1), vacuolar membrane (EC 2.7.1.150), encoded by FAB1. PMID 22345606. model.S(1658,1566) curated (PR #222)
- H+ + ATP + 1-phosphatidyl-1D-myo-inositol 3-phosphate (1-18:1, 2-18:1) => ADP + 1-phosphatidyl-1D-myo-inositol 3,5-bisphosphate (1-18:1, 2-18:1) in the vacuolar membrane. PI 3-P 5-kinase (1-18:1, 2-18:1), vacuolar membrane (EC 2.7.1.150), encoded by FAB1. PMID 22345606. model.S(1658,1567) curated (PR #222)
- H2O + 1-phosphatidyl-1D-myo-inositol 3-phosphate (1-16:0, 2-16:1) => 2 H+ + phosphate + 1-phosphatidyl-1D-myo-inositol (1-16:0, 2-16:1) in the endoplasmic reticulum membrane. PI 3-P phosphatase (1-16:0, 2-16:1), ER membrane (EC 3.1.3.-), encoded by SAC1. PMID 22345606. model.S(1281,1802) curated (PR #222)
- H2O + 1-phosphatidyl-1D-myo-inositol 3-phosphate (1-16:1, 2-16:1) => 2 H+ + phosphate + 1-phosphatidyl-1D-myo-inositol (1-16:1, 2-16:1) in the endoplasmic reticulum membrane. PI 3-P phosphatase (1-16:1, 2-16:1), ER membrane (EC 3.1.3.-), encoded by SAC1. PMID 22345606. model.S(1281,1803) curated (PR #222)
- H2O + 1-phosphatidyl-1D-myo-inositol 3-phosphate (1-18:0, 2-16:1) => 2 H+ + phosphate + 1-phosphatidyl-1D-myo-inositol (1-18:0, 2-16:1) in the endoplasmic reticulum membrane. PI 3-P phosphatase (1-18:0, 2-16:1), ER membrane (EC 3.1.3.-), encoded by SAC1. PMID 22345606. model.S(1281,1804) curated (PR #222)
- H2O + 1-phosphatidyl-1D-myo-inositol 3-phosphate (1-18:1, 2-16:1) => 2 H+ + phosphate + 1-phosphatidyl-1D-myo-inositol (1-18:1, 2-16:1) in the endoplasmic reticulum membrane. PI 3-P phosphatase (1-18:1, 2-16:1), ER membrane (EC 3.1.3.-), encoded by SAC1. PMID 22345606. model.S(1281,1805) curated (PR #222)
- H2O + 1-phosphatidyl-1D-myo-inositol 3-phosphate (1-16:0, 2-18:1) => 2 H+ + phosphate + 1-phosphatidyl-1D-myo-inositol (1-16:0, 2-18:1) in the endoplasmic reticulum membrane. PI 3-P phosphatase (1-16:0, 2-18:1), ER membrane (EC 3.1.3.-), encoded by SAC1. PMID 22345606. model.S(1281,1806) curated (PR #222)
- H2O + 1-phosphatidyl-1D-myo-inositol 3-phosphate (1-16:1, 2-18:1) => 2 H+ + phosphate + 1-phosphatidyl-1D-myo-inositol (1-16:1, 2-18:1) in the endoplasmic reticulum membrane. PI 3-P phosphatase (1-16:1, 2-18:1), ER membrane (EC 3.1.3.-), encoded by SAC1. PMID 22345606. model.S(1281,1807) curated (PR #222)
- H2O + 1-phosphatidyl-1D-myo-inositol 3-phosphate (1-18:0, 2-18:1) => 2 H+ + phosphate + 1-phosphatidyl-1D-myo-inositol (1-18:0, 2-18:1) in the endoplasmic reticulum membrane. PI 3-P phosphatase (1-18:0, 2-18:1), ER membrane (EC 3.1.3.-), encoded by SAC1. PMID 22345606. model.S(1281,1808) curated (PR #222)
- H2O + 1-phosphatidyl-1D-myo-inositol 3-phosphate (1-18:1, 2-18:1) => 2 H+ + phosphate + 1-phosphatidyl-1D-myo-inositol (1-18:1, 2-18:1) in the endoplasmic reticulum membrane. PI 3-P phosphatase (1-18:1, 2-18:1), ER membrane (EC 3.1.3.-), encoded by SAC1. PMID 22345606. model.S(1281,1809) curated (PR #222)
- H2O + 1-phosphatidyl-1D-myo-inositol 3-phosphate (1-16:0, 2-16:1) => phosphate + 2 H+ + 1-phosphatidyl-1D-myo-inositol (1-16:0, 2-16:1) in the Golgi membrane. PI 3-P phosphatase (1-16:0, 2-16:1), Golgi membrane (EC 3.1.3.-), encoded by SAC1. PMID 22345606. model.S(1640,1810) curated (PR #222)
- H2O + 1-phosphatidyl-1D-myo-inositol 3-phosphate (1-16:1, 2-16:1) => phosphate + 2 H+ + 1-phosphatidyl-1D-myo-inositol (1-16:1, 2-16:1) in the Golgi membrane. PI 3-P phosphatase (1-16:1, 2-16:1), Golgi membrane (EC 3.1.3.-), encoded by SAC1. PMID 22345606. model.S(1640,1811) curated (PR #222)
- H2O + 1-phosphatidyl-1D-myo-inositol 3-phosphate (1-18:0, 2-16:1) => phosphate + 2 H+ + 1-phosphatidyl-1D-myo-inositol (1-18:0, 2-16:1) in the Golgi membrane. PI 3-P phosphatase (1-18:0, 2-16:1), Golgi membrane (EC 3.1.3.-), encoded by SAC1. PMID 22345606. model.S(1640,1812) curated (PR #222)
- H2O + 1-phosphatidyl-1D-myo-inositol 3-phosphate (1-18:1, 2-16:1) => phosphate + 2 H+ + 1-phosphatidyl-1D-myo-inositol (1-18:1, 2-16:1) in the Golgi membrane. PI 3-P phosphatase (1-18:1, 2-16:1), Golgi membrane (EC 3.1.3.-), encoded by SAC1. PMID 22345606. model.S(1640,1813) curated (PR #222)
- H2O + 1-phosphatidyl-1D-myo-inositol 3-phosphate (1-16:0, 2-18:1) => phosphate + 2 H+ + 1-phosphatidyl-1D-myo-inositol (1-16:0, 2-18:1) in the Golgi membrane. PI 3-P phosphatase (1-16:0, 2-18:1), Golgi membrane (EC 3.1.3.-), encoded by SAC1. PMID 22345606. model.S(1640,1814) curated (PR #222)
- H2O + 1-phosphatidyl-1D-myo-inositol 3-phosphate (1-16:1, 2-18:1) => phosphate + 2 H+ + 1-phosphatidyl-1D-myo-inositol (1-16:1, 2-18:1) in the Golgi membrane. PI 3-P phosphatase (1-16:1, 2-18:1), Golgi membrane (EC 3.1.3.-), encoded by SAC1. PMID 22345606. model.S(1640,1815) curated (PR #222)
- H2O + 1-phosphatidyl-1D-myo-inositol 3-phosphate (1-18:0, 2-18:1) => phosphate + 2 H+ + 1-phosphatidyl-1D-myo-inositol (1-18:0, 2-18:1) in the Golgi membrane. PI 3-P phosphatase (1-18:0, 2-18:1), Golgi membrane (EC 3.1.3.-), encoded by SAC1. PMID 22345606. model.S(1640,1816) curated (PR #222)
- H2O + 1-phosphatidyl-1D-myo-inositol 3-phosphate (1-18:1, 2-18:1) => phosphate + 2 H+ + 1-phosphatidyl-1D-myo-inositol (1-18:1, 2-18:1) in the Golgi membrane. PI 3-P phosphatase (1-18:1, 2-18:1), Golgi membrane (EC 3.1.3.-), encoded by SAC1. PMID 22345606. model.S(1640,1817) curated (PR #222)
- H2O + 1-phosphatidyl-1D-myo-inositol 4-phosphate (1-16:0, 2-16:1) => 2 H+ + phosphate + 1-phosphatidyl-1D-myo-inositol (1-16:0, 2-16:1) in the endoplasmic reticulum membrane. PI 4-P phosphatase (1-16:0, 2-16:1), ER membrane (EC 3.1.3.-), encoded by SAC1. PMID 22345606. model.S(1281,1834) curated (PR #222)
- H2O + 1-phosphatidyl-1D-myo-inositol 4-phosphate (1-16:1, 2-16:1) => 2 H+ + phosphate + 1-phosphatidyl-1D-myo-inositol (1-16:1, 2-16:1) in the endoplasmic reticulum membrane. PI 4-P phosphatase (1-16:1, 2-16:1), ER membrane (EC 3.1.3.-), encoded by SAC1. PMID 22345606. model.S(1281,1835) curated (PR #222)
- H2O + 1-phosphatidyl-1D-myo-inositol 4-phosphate (1-18:0, 2-16:1) => 2 H+ + phosphate + 1-phosphatidyl-1D-myo-inositol (1-18:0, 2-16:1) in the endoplasmic reticulum membrane. PI 4-P phosphatase (1-18:0, 2-16:1), ER membrane (EC 3.1.3.-), encoded by SAC1. PMID 22345606. model.S(1281,1836) curated (PR #222)
- H2O + 1-phosphatidyl-1D-myo-inositol 4-phosphate (1-18:1, 2-16:1) => 2 H+ + phosphate + 1-phosphatidyl-1D-myo-inositol (1-18:1, 2-16:1) in the endoplasmic reticulum membrane. PI 4-P phosphatase (1-18:1, 2-16:1), ER membrane (EC 3.1.3.-), encoded by SAC1. PMID 22345606. model.S(1281,1837) curated (PR #222)
- H2O + 1-phosphatidyl-1D-myo-inositol 4-phosphate (1-16:0, 2-18:1) => 2 H+ + phosphate + 1-phosphatidyl-1D-myo-inositol (1-16:0, 2-18:1) in the endoplasmic reticulum membrane. PI 4-P phosphatase (1-16:0, 2-18:1), ER membrane (EC 3.1.3.-), encoded by SAC1. PMID 22345606. model.S(1281,1838) curated (PR #222)
- H2O + 1-phosphatidyl-1D-myo-inositol 4-phosphate (1-16:1, 2-18:1) => 2 H+ + phosphate + 1-phosphatidyl-1D-myo-inositol (1-16:1, 2-18:1) in the endoplasmic reticulum membrane. PI 4-P phosphatase (1-16:1, 2-18:1), ER membrane (EC 3.1.3.-), encoded by SAC1. PMID 22345606. model.S(1281,1839) curated (PR #222)
- H2O + 1-phosphatidyl-1D-myo-inositol 4-phosphate (1-18:0, 2-18:1) => 2 H+ + phosphate + 1-phosphatidyl-1D-myo-inositol (1-18:0, 2-18:1) in the endoplasmic reticulum membrane. PI 4-P phosphatase (1-18:0, 2-18:1), ER membrane (EC 3.1.3.-), encoded by SAC1. PMID 22345606. model.S(1281,1840) curated (PR #222)
- H2O + 1-phosphatidyl-1D-myo-inositol 4-phosphate (1-18:1, 2-18:1) => 2 H+ + phosphate + 1-phosphatidyl-1D-myo-inositol (1-18:1, 2-18:1) in the endoplasmic reticulum membrane. PI 4-P phosphatase (1-18:1, 2-18:1), ER membrane (EC 3.1.3.-), encoded by SAC1. PMID 22345606. model.S(1281,1841) curated (PR #222)
- H2O + 1-phosphatidyl-1D-myo-inositol 4-phosphate (1-16:0, 2-16:1) => phosphate + 2 H+ + 1-phosphatidyl-1D-myo-inositol (1-16:0, 2-16:1) in the Golgi membrane. PI 4-P phosphatase (1-16:0, 2-16:1), Golgi membrane (EC 3.1.3.-), encoded by SAC1. PMID 22345606. model.S(1640,1842) curated (PR #222)
- H2O + 1-phosphatidyl-1D-myo-inositol 4-phosphate (1-16:1, 2-16:1) => phosphate + 2 H+ + 1-phosphatidyl-1D-myo-inositol (1-16:1, 2-16:1) in the Golgi membrane. PI 4-P phosphatase (1-16:1, 2-16:1), Golgi membrane (EC 3.1.3.-), encoded by SAC1. PMID 22345606. model.S(1640,1843) curated (PR #222)
- H2O + 1-phosphatidyl-1D-myo-inositol 4-phosphate (1-18:0, 2-16:1) => phosphate + 2 H+ + 1-phosphatidyl-1D-myo-inositol (1-18:0, 2-16:1) in the Golgi membrane. PI 4-P phosphatase (1-18:0, 2-16:1), Golgi membrane (EC 3.1.3.-), encoded by SAC1. PMID 22345606. model.S(1640,1844) curated (PR #222)
- H2O + 1-phosphatidyl-1D-myo-inositol 4-phosphate (1-18:1, 2-16:1) => phosphate + 2 H+ + 1-phosphatidyl-1D-myo-inositol (1-18:1, 2-16:1) in the Golgi membrane. PI 4-P phosphatase (1-18:1, 2-16:1), Golgi membrane (EC 3.1.3.-), encoded by SAC1. PMID 22345606. model.S(1640,1845) curated (PR #222)
- H2O + 1-phosphatidyl-1D-myo-inositol 4-phosphate (1-16:0, 2-18:1) => phosphate + 2 H+ + 1-phosphatidyl-1D-myo-inositol (1-16:0, 2-18:1) in the Golgi membrane. PI 4-P phosphatase (1-16:0, 2-18:1), Golgi membrane (EC 3.1.3.-), encoded by SAC1. PMID 22345606. model.S(1640,1846) curated (PR #222)
- H2O + 1-phosphatidyl-1D-myo-inositol 4-phosphate (1-16:1, 2-18:1) => phosphate + 2 H+ + 1-phosphatidyl-1D-myo-inositol (1-16:1, 2-18:1) in the Golgi membrane. PI 4-P phosphatase (1-16:1, 2-18:1), Golgi membrane (EC 3.1.3.-), encoded by SAC1. PMID 22345606. model.S(1640,1847) curated (PR #222)
- H2O + 1-phosphatidyl-1D-myo-inositol 4-phosphate (1-18:0, 2-18:1) => phosphate + 2 H+ + 1-phosphatidyl-1D-myo-inositol (1-18:0, 2-18:1) in the Golgi membrane. PI 4-P phosphatase (1-18:0, 2-18:1), Golgi membrane (EC 3.1.3.-), encoded by SAC1. PMID 22345606. model.S(1640,1848) curated (PR #222)
- H2O + 1-phosphatidyl-1D-myo-inositol 4-phosphate (1-18:1, 2-18:1) => phosphate + 2 H+ + 1-phosphatidyl-1D-myo-inositol (1-18:1, 2-18:1) in the Golgi membrane. PI 4-P phosphatase (1-18:1, 2-18:1), Golgi membrane (EC 3.1.3.-), encoded by SAC1. PMID 22345606. model.S(1640,1849) curated (PR #222)
- H2O + 1-phosphatidyl-1D-myo-inositol 3,5-bisphosphate (1-16:0, 2-16:1) => 2 H+ + 1-phosphatidyl-1D-myo-inositol 3-phosphate (1-16:0, 2-16:1) + phosphate in the cell envelope. PI 3,5-P2 phosphatase (1-16:0, 2-16:1), cell envelope (EC 3.1.3.-, 3.1.3.36), encoded by INP52 or INP53. PMID 22345606. model.S(600,1850) curated (PR #222)
- H2O + 1-phosphatidyl-1D-myo-inositol 3-phosphate (1-16:0, 2-16:1) => 2 H+ + 1-phosphatidyl-1D-myo-inositol (1-16:0, 2-16:1) + phosphate in the cell envelope. PI 3-P phosphatase (1-16:0, 2-16:1), cell envelope (EC 3.1.3.-, 3.1.3.36), encoded by INP52 or INP53. PMID 22345606. model.S(600,1786) curated (PR #222)
- H+ + ATP + 1-phosphatidyl-1D-myo-inositol (1-16:0, 2-16:1) => ADP + 1-phosphatidyl-1D-myo-inositol 4-phosphate (1-16:0, 2-16:1) in the cell envelope. phosphatidylinositol 4-kinase (1-16:0, 2-16:1), cell envelope (EC 2.7.1.67), encoded by LSB6 or STT4. PMID 22345606. model.S(600,1504) curated (PR #222)
- H+ + ATP + 1-phosphatidyl-1D-myo-inositol 4-phosphate (1-16:0, 2-16:1) => ADP + 1-phosphatidyl-1D-myo-inositol 4,5-bisphosphate (1-16:0, 2-16:1) in the cell envelope. PI 4-P 5-kinase (1-16:0, 2-16:1), cell envelope (EC 2.7.1.68), encoded by MSS4. PMID 22345606. model.S(600,1552) curated (PR #222)
- 1-phosphatidyl-1D-myo-inositol 4,5-bisphosphate (1-16:0, 2-16:1) + H2O => 2 H+ + 1-phosphatidyl-1D-myo-inositol 4-phosphate (1-16:0, 2-16:1) + phosphate in the cell envelope. PI 4,5-P2 phosphatase (1-16:0, 2-16:1), cell envelope (EC 3.1.3.-, 3.1.3.36), encoded by INP51 or INP52 or INP53. PMID 22345606. model.S(600,1866) curated (PR #222)
- 1-phosphatidyl-1D-myo-inositol 4-phosphate (1-16:0, 2-16:1) + H2O => 2 H+ + 1-phosphatidyl-1D-myo-inositol (1-16:0, 2-16:1) + phosphate in the cell envelope. PI 4-P phosphatase (1-16:0, 2-16:1), cell envelope (EC 3.1.3.-, 3.1.3.36), encoded by INP52 or INP53. PMID 22345606. model.S(600,1818) curated (PR #222)
- H2O + 1-phosphatidyl-1D-myo-inositol 3,5-bisphosphate (1-16:1, 2-16:1) => 2 H+ + phosphate + 1-phosphatidyl-1D-myo-inositol 3-phosphate (1-16:1, 2-16:1) in the cell envelope. PI 3,5-P2 phosphatase (1-16:1, 2-16:1), cell envelope (EC 3.1.3.-, 3.1.3.36), encoded by INP52 or INP53. PMID 22345606. model.S(600,1851) curated (PR #222)
- H2O + 1-phosphatidyl-1D-myo-inositol 3-phosphate (1-16:1, 2-16:1) => 2 H+ + 1-phosphatidyl-1D-myo-inositol (1-16:1, 2-16:1) + phosphate in the cell envelope. PI 3-P phosphatase (1-16:1, 2-16:1), cell envelope (EC 3.1.3.-, 3.1.3.36), encoded by INP52 or INP53. PMID 22345606. model.S(600,1787) curated (PR #222)
- H+ + ATP + 1-phosphatidyl-1D-myo-inositol (1-16:1, 2-16:1) => ADP + 1-phosphatidyl-1D-myo-inositol 4-phosphate (1-16:1, 2-16:1) in the cell envelope. phosphatidylinositol 4-kinase (1-16:1, 2-16:1), cell envelope (EC 2.7.1.67), encoded by LSB6 or STT4. PMID 22345606. model.S(600,1505) curated (PR #222)
- H+ + ATP + 1-phosphatidyl-1D-myo-inositol 4-phosphate (1-16:1, 2-16:1) => ADP + 1-phosphatidyl-1D-myo-inositol 4,5-bisphosphate (1-16:1, 2-16:1) in the cell envelope. PI 4-P 5-kinase (1-16:1, 2-16:1), cell envelope (EC 2.7.1.68), encoded by MSS4. PMID 22345606. model.S(600,1553) curated (PR #222)
- 1-phosphatidyl-1D-myo-inositol 4,5-bisphosphate (1-16:1, 2-16:1) + H2O => 2 H+ + 1-phosphatidyl-1D-myo-inositol 4-phosphate (1-16:1, 2-16:1) + phosphate in the cell envelope. PI 4,5-P2 phosphatase (1-16:1, 2-16:1), cell envelope (EC 3.1.3.-, 3.1.3.36), encoded by INP51 or INP52 or INP53. PMID 22345606. model.S(600,1867) curated (PR #222)
- 1-phosphatidyl-1D-myo-inositol 4-phosphate (1-16:1, 2-16:1) + H2O => 2 H+ + 1-phosphatidyl-1D-myo-inositol (1-16:1, 2-16:1) + phosphate in the cell envelope. PI 4-P phosphatase (1-16:1, 2-16:1), cell envelope (EC 3.1.3.-, 3.1.3.36), encoded by INP52 or INP53. PMID 22345606. model.S(600,1819) curated (PR #222)

Subsystem: Inositol phosphate metabolism